One subsystem of 1321369.3 (emmamglass/PATHGENN), a genome-scale metabolic model of Staphylococcus aureus Bmb9393: 20 reactions and 6 genes.
The model file names no subsystems; reactions are grouped by the subsystem or pathway that their identifiers have in BiGG, VMH, KEGG or MetaCyc, so a group may be only a fragment of its pathway.
Identifiers like sas:SAS0873 are KEGG genes, often of other species, which seem to stand in for this genome's matching genes.

reaction | equation | compartment | EC | gene rule | PMID
glutathione-S-transferase | GSH + 2,3-Epoxyaflatoxin B1 <-> Aflatoxin B1exo-8,9-epoxide-GSH | cytosol | 2.5.1.18 | sas:SAS0873 or hsi:BOX17_13615 or abs:AZOBR_p1130155 | -
1,1-Dichloroethylene-Epoxide:Glutathione S-(Chloroepoxyethyl)Transferase [2-(S-Glutathionyl)Acetyl-Chloride-Forming] | 2,2-Dichlorooxirane + GSH <-> 2-(S-Glutathionyl)acetyl chloride + H+ + Cl- | cytosol | 2.5.1.18 | sas:SAS0873 or hsi:BOX17_13615 or abs:AZOBR_p1130155 | -
Trichloroethene:Glutathione S-(1,2-Dichlorovinyl)Transferase | TCE + GSH <-> DCVG + H+ + Cl- | cytosol | 2.5.1.18 | sas:SAS0873 or hsi:BOX17_13615 or abs:AZOBR_p1130155 | -
2-(S-Glutathionyl)Acetyl-Chloride:Glutathione 2-(S-Glutathionyl)Acetyltransferase | GSH + 2-(S-Glutathionyl)acetyl chloride <-> 2-(S-Glutathionyl)acetyl glutathione + H+ + Cl- | cytosol | 2.5.1.18 | sas:SAS0873 or hsi:BOX17_13615 or abs:AZOBR_p1130155 | -
Chloroacetyl-Chloride:Glutathione S-Chloroacetyltransferase | Chloroacetyl chloride + GSH <-> S-(2-Chloroacetyl)glutathione + H+ + Cl- | cytosol | 2.5.1.18 | sas:SAS0873 or hsi:BOX17_13615 or abs:AZOBR_p1130155 | -
1-Nitro-5-Hydroxy-6-Glutathionyl-5,6-Dihydronaphthalene Glutathione-Lyase (Epoxide-Forming) | 1-Nitronaphthalene-5,6-oxide + GSH <-> 1-Nitro-5-hydroxy-6-glutathionyl-5,6-dihydronaphthalene | cytosol | 2.5.1.18 | sas:SAS0873 or hsi:BOX17_13615 or abs:AZOBR_p1130155 | -
1-Nitro-7-Hydroxy-8-Glutathionyl-7,8-Dihydronaphthalene Glutathione-Lyase (Epoxide-Forming) | 1-Nitronaphthalene-7,8-oxide + GSH <-> 1-Nitro-7-hydroxy-8-glutathionyl-7,8-dihydronaphthalene | cytosol | 2.5.1.18 | sas:SAS0873 or hsi:BOX17_13615 or abs:AZOBR_p1130155 | -
2,3-Dihydro-2-S-Glutathionyl-3-Hydroxy Bromobenzene Glutathione-Lyase (Epoxide-Forming) | Bromobenzene-2,3-oxide + GSH <-> 2,3-Dihydro-2-S-glutathionyl-3-hydroxy bromobenzene | cytosol | 2.5.1.18 | sas:SAS0873 or hsi:BOX17_13615 or abs:AZOBR_p1130155 | -
7,8-dihydro-7-hydroxy-8-S-glutathionyl-benzo[a]pyrene hydrolase | Benzo[a]pyrene-cis-7,8-dihydrodiol + GSH <-> 7,8-Dihydro-7-hydroxy-8-S-glutathionyl-benzo[a]pyrene + H2O | cytosol | 2.5.1.18 | sas:SAS0873 or hsi:BOX17_13615 or abs:AZOBR_p1130155 | -
(1S)-Hydroxy-(2S)-Glutathionyl-1,2-Dihydronaphthalene Glutathione-Lyase (Epoxide-Forming) | (1S,2R)-Naphthalene epoxide + GSH <-> (1S)-Hydroxy-(2S)-glutathionyl-1,2-dihydronaphthalene | cytosol | 2.5.1.18 | sas:SAS0873 or hsi:BOX17_13615 or abs:AZOBR_p1130155 | -
S-(2,2-Dichloro-1-Hydroxy)Ethyl-Glutathione 2,2-Dichloroacetaldehyde-Lyase (Glutathione-Forming) | 2,2-Dichloroacetaldehyde + GSH <-> S-(2,2-Dichloro-1-hydroxy)ethyl glutathione | cytosol | 2.5.1.18 | sas:SAS0873 or hsi:BOX17_13615 or abs:AZOBR_p1130155 | -
4,5-Dihydro-4-Hydroxy-5-S-Glutathionyl-Benzo[A]Pyrene Glutathione-Lyase (Epoxide-Forming) | Benzo[a]pyrene-4,5-oxide + GSH <-> 4,5-Dihydro-4-hydroxy-5-S-glutathionyl-benzo[a]pyrene | cytosol | 2.5.1.18 | sas:SAS0873 or hsi:BOX17_13615 or abs:AZOBR_p1130155 | -
2-Bromoacetaldehyde:Glutathione S-(Formylmethyl)Transferase | 2-Bromoacetaldehyde + GSH <-> HBr + S-(Formylmethyl)glutathione + H+ | cytosol | 2.5.1.18 | sas:SAS0873 or hsi:BOX17_13615 or abs:AZOBR_p1130155 | -
1,2-Dibromoethane:Glutathione Ethylenetransferase | 1,2-Dibromoethane + GSH <-> Glutathione episulfonium ion + H+ + 2 HBr | cytosol | 2.5.1.18 | sas:SAS0873 or hsi:BOX17_13615 or abs:AZOBR_p1130155 | -
(1R)-Glutathionyl-(2R)-Hydroxy-1,2-Dihydronaphthalene Glutathione-Lyase (Epoxide-Forming) | GSH + (1S,2R)-Naphthalene epoxide <-> (1R)-Glutathionyl-(2R)-hydroxy-1,2-dihydronaphthalene | cytosol | 2.5.1.18 | sas:SAS0873 or hsi:BOX17_13615 or abs:AZOBR_p1130155 | -
3,4-Dihydro-3-Hydroxy-4-S-Glutathionyl Bromobenzene Glutathione-Lyase (Epoxide-Forming) | Bromobenzene-3,4-oxide + GSH <-> 3,4-Dihydro-3-hydroxy-4-S-glutathionyl bromobenzene | cytosol | 2.5.1.18 | sas:SAS0873 or hsi:BOX17_13615 or abs:AZOBR_p1130155 | -
1-Nitro-5-Glutathionyl-6-Hydroxy-5,6-Dihydronaphthalene Glutathione-Lyase (Epoxide-Forming) | GSH + 1-Nitronaphthalene-5,6-oxide <-> 1-Nitro-5-glutathionyl-6-hydroxy-5,6-dihydronaphthalene | cytosol | 2.5.1.18 | sas:SAS0873 or hsi:BOX17_13615 or abs:AZOBR_p1130155 | -
(1R)-Hydroxy-(2R)-Glutathionyl-1,2-Dihydronaphthalene Glutathione-Lyase (Epoxide-Forming) | (1R,2S)-Naphthalene epoxide + GSH <-> (1R)-Hydroxy-(2R)-glutathionyl-1,2-dihydronaphthalene | cytosol | 2.5.1.18 | sas:SAS0873 or hsi:BOX17_13615 or abs:AZOBR_p1130155 | -
1-Nitro-7-Glutathionyl-8-Hydroxy-7,8-Dihydronaphthalene Glutathione-Lyase (Epoxide-Forming) | GSH + 1-Nitronaphthalene-7,8-oxide <-> 1-Nitro-7-glutathionyl-8-hydroxy-7,8-dihydronaphthalene | cytosol | 2.5.1.18 | sas:SAS0873 or hsi:BOX17_13615 or abs:AZOBR_p1130155 | -
Trichloroethanol:NAD+ oxidoreductase | Chloral hydrate + NADH + H+ <-> Trichloroethanol + H2O + NAD | cytosol | 1.1.1.1 | sah:SaurJH1_0643 or ene:ENT_01630 or reh:H16_B1699 | -

Subsystem: Metabolism of xenobiotics by cytochrome P450